One subsystem of Lactobacillus mucosae strain KHPC15 (Tjmoutinho/Lactobacillus), a genome-scale metabolic model of Limosilactobacillus mucosae: 7 reactions and 5 genes.
The model file names no subsystems; reactions are grouped by the subsystem or pathway that their identifiers have in BiGG, VMH, KEGG or MetaCyc, so a group may be only a fragment of its pathway.

- ATP + L-Lysine + UDP-N-acetylmuramoyl-L-alanyl-D-glutamate <-> ADP + Phosphate + H+ + UDP-N-acetylmuramoyl-L-alanyl-D-glutamyl-L-lysine in the cytosol. UDP-N-acetylmuramoyl-L-alanyl-D-glutamate:L-lysine gamma-ligase (ADP-forming) (EC 6.3.2.7), encoded by 97478_._22_._peg_._107.
- H2O + Bactoprenyl diphosphate -> Phosphate + 2 H+ + Undecaprenylphosphate in the cytosol. Undecaprenyl-diphosphate phosphohydrolase (EC 3.6.1.27), encoded by 97478_._22_._peg_._930.
- Undecaprenylphosphate + UDPMurAc(oyl-L-Ala-D-gamma-Glu-L-Lys-D-Ala-D-Ala) <-> UMP + MurAc(oyl-L-Ala-D-gamma-Glu-L-Lys-D-Ala-D-Ala)-diphospho- undecaprenol in the cytosol. UDPMurAc(oyl-L-Ala-D-gamma-Glu-L-Lys-D-Ala-D-Ala):undecaprenyl-phosphate phospho-N-acetylmuramoyl-pentapeptide-transferase (EC 2.7.8.13), encoded by 97478_._22_._peg_._188.
- Undecaprenylphosphate + UDP-N-acetylmuramoyl-L-alanyl-D-glutamyl-6-carboxy-L-lysyl-D-alanyl- D-alanine <-> UMP + Undecaprenyl-diphospho-N-acetylmuramoyl-L-alanyl-D-glutamyl-meso-2-6-diaminopimeloyl-D-alanyl-D-alanine in the cytosol. UDP-N-acetylmuramoyl-L-alanyl-gamma-D-glutamyl-meso-2,6-diaminopimeloyl-D-alanyl-D-alanine:undecaprenyl-phosphate phospho-N-acetylmuramoyl-pentapeptide-transferase (EC 2.7.8.13), encoded by 97478_._22_._peg_._188.
- UDP-N-acetylglucosamine + Undecaprenyl-diphospho-N-acetylmuramoyl-L-alanyl-D-glutamyl-meso-2-6-diaminopimeloyl-D-alanyl-D-alanine <-> UDP + Undecaprenyl-diphospho-N-acetylmuramoyl--N-acetylglucosamine-L-ala-D-glu-meso-2-6-diaminopimeloyl-D-ala-D-ala in the cytosol. UDP-N-acetyl-D-glucosamine:undecaprenyl-diphospho-N-acetylmuramoyl-L-alanyl-gamma-D-glutamyl-meso-2,6-diaminopimeloyl-D-alanyl-D-alanine 4-beta-N-acetylglucosaminlytransferase (EC 2.4.1.227), encoded by 97478_._22_._peg_._190.
- UDP-N-acetylglucosamine + MurAc(oyl-L-Ala-D-gamma-Glu-L-Lys-D-Ala-D-Ala)-diphospho- undecaprenol <-> UDP + Undecaprenyl-diphospho-N-acetylmuramoyl-(N-acetylglucosamine)-L-alanyl-gamma-D-glutamyl-L-lysyl-D-alanyl-D-alanine in the cytosol. UDP-N-acetyl-D-glucosamine:N-acetyl-alpha-D-muramyl(oyl-L-Ala-gamma-D-Glu-L-Lys-D-Ala-D-Ala)-diphosphoundecaprenol 4-beta-N-acetylglucosaminlytransferase (EC 2.4.1.227), encoded by 97478_._22_._peg_._190.
- ATP + NH3 + Undecaprenyl-diphospho-N-acetylmuramoyl-(N-acetylglucosamine)-L-alanyl-gamma-D-glutamyl-L-lysyl-D-alanyl-D-alanine -> ADP + Phosphate + H+ + Undecaprenyl-diphospho-N-acetylmuramoyl-(N-acetylglucosamine)-L-alanyl-D-isoglutaminyl-L-lysyl-D-alanyl-D-alanine in the cytosol. Undecaprenyl-diphospho-N-acetylmuramoyl-(N-acetylglucosamine)-L-alanyl-gamma-D-glutamyl-L-lysyl-D-alanyl-D-alanine:ammonia ligase (ADP-forming) (EC 6.3.5.-), encoded by 97478_._22_._peg_._100.

Genes: 97478_._22_._peg_._190, 97478_._22_._peg_._188, 97478_._22_._peg_._107, 97478_._22_._peg_._100, 97478_._22_._peg_._930

Subsystem: Peptidoglycan biosynthesis